One subsystem of AGORA2 Escherichia coli BCE007 MS 11, a genome-scale metabolic model of Escherichia coli BCE007 MS 11, version 2.01: 19 reactions and 12 genes.

1. 8-amino-7-oxononanoate synthase, EC 2.3.1.47
   L-alanine + H+ + Pimeloyl-CoA <-> 8-Amino-7-oxononanoate + CO2 + CoA  (cytosol)

2. adenosylmethionine-8-amino-7-oxononanoate transaminase, EC 2.6.1.62
   8-Amino-7-oxononanoate + S-Adenosyl-L-methionine <-> S-Adenosyl-4-methylthio-2-oxobutanoate + 7,8-Diaminononanoate  (cytosol)
   Genes: 1116113.3.1021.peg

3. dethiobiotin synthase, EC 6.3.3.3
   ATP + CO2 + 7,8-Diaminononanoate -> ADP + Dethiobiotin + 3 H+ + phosphate  (cytosol)
   Genes: 1116113.3.1025.peg or 1116113.3.1841.peg

4. Biotin synthase, EC 2.8.1.6
   S-Adenosyl-L-methionine + Dethiobiotin + Sulfur -> Biotin + 5-Deoxyadenosine + H+ + L-methionine  (cytosol)
   Genes: 1116113.3.1022.peg

5. Biotin-amide amidohydrolase
   Biotin amide + H2O <-> Biotin + Ammonium  (cytosol)
   Genes: WP_001298964.1 or ECBCE007MS11_RS04190

6. Biotin sulfoxide reductase, EC 1.-.-.-
   d-biotin d-sulfoxide + H+ + NADH -> Biotin + H2O + NAD+  (cytosol)
   Genes: ECBCE007MS11_RS21020

7. Biotin sulfoxide reductase, EC 1.-.-.-
   d-biotin d-sulfoxide + H+ + NADPH -> Biotin + H2O + NADP+  (cytosol)
   Genes: ECBCE007MS11_RS21020

8. biotin-carboxyl-carrier-protein:carbon-dioxide ligase (ADP-forming)
   Holocarboxylase (biotin covalent bound to Lys residue of apoC) + ATP + Bicarbonate -> ADP + Carboxybiotin-carboxyl-carrier protein + H+ + phosphate  (cytosol)
   Genes: (unknown gene and ECBCE007MS11_RS07385 and ECBCE007MS11_RS04105 and ECBCE007MS11_RS07380) or WP_000815566.1

9. Biotinidase (Biotin), EC 3.5.1.12
   Biocytin + H2O -> Biotin + L-lysine  (cytosol)
   Genes: ECBCE007MS11_RS04190 or WP_001298964.1

10. Malonyl-CoA methyltransferase BioC, EC 2.1.1.197
   S-Adenosyl-L-methionine + Malonyl-CoA -> S-Adenosyl-L-homocysteine + Malonyl-CoA methyl ester  (cytosol)

11. Malonyl-CoA condensation catalyzed by FabH
   H+ + Malonyl-[acyl-carrier protein] + Malonyl-CoA methyl ester -> 3-ketoglutaryl-ACP methyl ester + CO2 + CoA  (cytosol)

12. 3-ketoacyl-ACP-reductase (FabG)
   3-ketoglutaryl-ACP methyl ester + H+ + NADPH -> 3-hydroxyglutaryl-ACP methyl ester + NADP+  (cytosol)

13. 3-hydroxyacyl-ACP-dehydratase (FabZ)
   3-hydroxyglutaryl-ACP methyl ester -> Enoylglutaryl-ACP methyl ester + H2O  (cytosol)

14. Enoyl-ACP-reductase (FabI)
   Enoylglutaryl-ACP methyl ester + H+ + NADPH -> Glutaryl-ACP methyl ester + NADP+  (cytosol)

15. Glutaryl-ACP condensation catalyzed by FabB or FabF
   Glutaryl-ACP methyl ester + H+ + Malonyl-[acyl-carrier protein] -> 3-ketopimeloyl-ACP methyl ester + acyl carrier protein + CO2  (cytosol)

16. 3-ketoacyl-ACP-reductase (FabG)
   3-ketopimeloyl-ACP methyl ester + H+ + NADPH -> 3-hydroxypimeloyl-ACP methyl ester + NADP+  (cytosol)

17. 3-hydroxyacyl-ACP-dehydratase (FabZ)
   3-hydroxypimeloyl-ACP methyl ester -> Enoylpimeloyl-ACP methyl ester + H2O  (cytosol)

18. Enoyl-ACP-reductase (FabI)
   Enoylpimeloyl-ACP methyl ester + H+ + NADPH -> NADP+ + Pimeloyl-ACP methyl ester  (cytosol)

19. Cleavage of ester from pimeloyl-ACP methyl ester (BioH), EC 3.1.1.85
   H2O + Pimeloyl-ACP methyl ester -> H+ + methanol + Pimeloyl-ACP  (cytosol)
   Genes: 1116113.3.3991_4.peg

Genes: 1116113.3.1021.peg, WP_001298964.1, ECBCE007MS11_RS04190, ECBCE007MS11_RS21020, ECBCE007MS11_RS07385, ECBCE007MS11_RS04105, ECBCE007MS11_RS07380, WP_000815566.1, 1116113.3.1022.peg, 1116113.3.1025.peg, 1116113.3.1841.peg, 1116113.3.3991_4.peg

Subsystem: Biotin metabolism